# De Novo Triacylglycerol Biosynthesis TG(i-20:0/15:0/i-16:0) (SMP0111084, PW112127)

Organism: Bos taurus
Category: Metabolic
Propagated by homology from PW040879

## Description
A triglyceride (TG, triacylglycerol, TAG, or triacylglyceride) is an ester derived from glycerol and three fatty acids. Triglycerides are the main constituents of body fat in humans and other animals, as well as vegetable fat. They are also present in the blood to enable the bidirectional transference of adipose fat and blood glucose from the liver, and are a major component of human skin oils (Wikipedia). De novo biosynthesis of triglycerides is also known as the phosphatidic acid pathway, and it is mainly associated with the liver and adipose tissue. All membrane-localized enzymes are coloured dark green in the image. First, dihydroxyacetone phosphate (or glycerone phosphate) from glycolysis is used by the cytosolic enzyme glycerol-3-phosphate dehydrogenase [NAD(+)] to synthesize sn-glycerol 3-phosphate. Second, the mitochondrial outer membrane enzyme glycerol-3-phosphate acyltransferase esterifies an acyl-group to the sn-1 position of sn-glycerol 3-phosphate to form 1-acyl-sn-glycerol 3-phosphate (lysophosphatidic acid or LPA). The next three steps are localized to the endoplasmic reticulum membrane. The enzyme 1-acyl-sn-glycerol-3-phosphate acyltransferase converts LPA into phosphatidic acid (1,2-diacyl-sn-glycerol 3-phosphate) by esterifying an acyl-group to the sn-2 position of the glycerol backbone. Next, magnesium-dependent phosphatidate phosphatase catalyzes the conversion of phosphatidic acid into diacylglycerol. Last, the enzyme diacylglycerol O-acyltransferase synthesizes triacylglycerol from diacylglycerol and a fatty acyl-CoA.

## Reactions
1. NADH + Dihydroxyacetone phosphate + Hydrogen Ion => NAD + Glycerol 3-phosphate; catalyst: Glycerol-3-phosphate dehydrogenase [NAD(+)], cytoplasmic (GPD1)
2. Isoeicosanoyl-CoA + Glycerol 3-phosphate => Coenzyme A + LPA(i-20:0/0:0); catalyst: Dihydroxyacetone phosphate acyltransferase (GNPAT)
3. Transport: LPA(i-20:0/0:0) [Mitochondrial Outer Membrane] => LPA(i-20:0/0:0) [Endoplasmic Reticulum Membrane]
4. LPA(i-20:0/0:0) + Pentadecanoyl-CoA => Coenzyme A + PA(i-20:0/15:0); catalyst: 1-acyl-sn-glycerol-3-phosphate acyltransferase alpha (AGPAT1)
5. Water + PA(i-20:0/15:0) => DG(i-20:0/15:0/0:0) + Phosphate; catalyst: Lipin 1 (LPIN1)
6. Isohexadecanoyl-CoA + DG(i-20:0/15:0/0:0) => Coenzyme A + TG(i-20:0/15:0/i-16:0); catalyst: Diacylglycerol O-acyltransferase 1 (DGAT1)

## Linked pathways
Glycolysis via Dihydroxyacetone phosphate

## Proteins
Glycerol-3-phosphate dehydrogenase [NAD(+)], cytoplasmic (GPD1, Q5EA88); Dihydroxyacetone phosphate acyltransferase (GNPAT, A4IF87); Lipin 1 (LPIN1, E1BPE8); Diacylglycerol O-acyltransferase 1 (DGAT1, Q8MK44); 1-acyl-sn-glycerol-3-phosphate acyltransferase alpha (AGPAT1, Q95JH2)

## Metabolites
Coenzyme A; DG(i-20:0/15:0/0:0); Dihydroxyacetone phosphate; Glycerol 3-phosphate; Hydrogen Ion; Isoeicosanoyl-CoA; Isohexadecanoyl-CoA; LPA(i-20:0/0:0); NAD; NADH; PA(i-20:0/15:0); Pentadecanoyl-CoA; Phosphate; TG(i-20:0/15:0/i-16:0); Water

## References
PMID 8944226